One subsystem of Path2Models BMID000000140612, a genome-scale metabolic model of Rhodobacter sphaeroides (strain ATCC 17023 / 2.4.1 / NCIB 8253 / DSM 158): 29 reactions and 63 genes.
The model assigns no subsystems; reactions are grouped by the KEGG pathway of their KEGG reaction, so a group may be only a fragment of its pathway. Arrows are two-way because the pipeline did not curate directions.

1. 5-phosphoribosylamine:diphosphate phospho-alpha-D-ribosyltransferase (glutamate-amidating), EC 2.4.2.14
   H2O + L-glutamine zwitterion + 5-phosphoribosyl diphosphate <-> diphosphate(3-) + 5-phosphonato-D-ribosylaminium(1-) + L-glutamate  (intracellular)
   Genes: RSP_2454 or MetaCyc_GJAS_1073_MONOMER

2. hydrogen-carbonate:L-glutamine amido-ligase (ADP-forming, carbamate-phosphorylating), EC 6.3.5.5
   H2O + 2 ATP + L-glutamine zwitterion + bicarbonate <-> 2 H(+) + carbamoyl phosphate(2-) + 2 ADP + L-glutamate + phosphate  (intracellular)
   Genes: RSP_0818 or RSP_1874 or MetaCyc_GJAS_469_MONOMER or MetaCyc_GJAS_2488_MONOMER

3. carbamoyl-phosphate:L-aspartate carbamoyltransferase, EC 2.1.3.2
   H(+) + N-carbamoyl-L-aspartate(2-) + phosphate <-> carbamoyl phosphate(2-) + L-aspartate(1-)  (intracellular)
   Genes: RSP_1002 or MetaCyc_GJAS_2680_MONOMER

4. IMP:L-aspartate ligase (GDP-forming), EC 6.3.4.4
   H(+) + IMP(2-) + L-aspartate(1-) + GTP <-> 2 H(+) + GDP(2-) + N(6)-(1,2-dicarboxylatoethyl)-AMP(4-) + phosphate  (intracellular)
   Genes: RSP_0366 or MetaCyc_GJAS_2026_MONOMER

5. N6-(1,2-dicarboxyethyl)AMP AMP-lyase (fumarate-forming), EC 4.3.2.2
   AMP + fumarate(2-) <-> N(6)-(1,2-dicarboxylatoethyl)-AMP(4-)  (intracellular)
   Genes: RSP_2221 or MetaCyc_GJAS_832_MONOMER

6. L-aspartate:L-glutamine amido-ligase (AMP-forming), EC 6.3.5.4
   H2O + ATP + L-glutamine zwitterion + L-aspartate(1-) <-> H(+) + diphosphate(3-) + AMP + L-asparagine zwitterion + L-glutamate  (intracellular)
   Genes: RSP_2557 or RSP_7386 or RSP_3949 or RSP_0189 or RSP_1146 or RSP_1149 or MetaCyc_GJAS_4260_MONOMER or MetaCyc_GJAS_1175_MONOMER

7. L-Asparagine amidohydrolase, EC 3.5.1.1, 3.5.1.38, 3.5.5.4
   NH4(+) + L-aspartate(1-) <-> L-asparagine zwitterion + H2O  (intracellular)
   Genes: RSP_3949 or RSP_2557 or RSP_7386 or MetaCyc_GJAS_4050_MONOMER

8. L-aspartate:ammonia ligase (AMP-forming), EC 6.3.1.1, 6.3.5.4
   H(+) + diphosphate(3-) + AMP + L-asparagine zwitterion <-> NH4(+) + ATP + L-aspartate(1-)  (intracellular)
   Genes: RSP_2557 or RSP_3949 or RSP_7386 or MetaCyc_GJAS_4260_MONOMER or MetaCyc_GJAS_1175_MONOMER

9. L-Aspartate:2-oxoglutarate aminotransferase, EC 2.6.1.1
   oxaloacetate + L-glutamate <-> 2-oxoglutarate + L-aspartate(1-)  (intracellular)
   Genes: RSP_0763 or RSP_3439 or MetaCyc_GJAS_3567_MONOMER or MetaCyc_GJAS_2434_MONOMER

10. L-Glutamate:NADP+ oxidoreductase (transaminating), EC 1.4.1.13
   H(+) + 2-oxoglutarate + L-glutamine zwitterion + NADPH <-> NADP(+) + 2 L-glutamate  (intracellular)
   Genes: RSP_0189 or RSP_1146 or RSP_1149 or RSP_0398 or RSP_0763 or RSP_3439 or RSP_2557 or RSP_7386 or MetaCyc_GJAS_1841_MONOMER or MetaCyc_GJAS_2826_MONOMER or MetaCyc_GJAS_2829_MONOMER

11. L-glutamate:NAD+ oxidoreductase (transaminating), EC 1.4.1.14
   H(+) + NADH(2-) + 2-oxoglutarate + L-glutamine zwitterion <-> NAD(+) + 2 L-glutamate  (intracellular)
   Genes: RSP_0189 or RSP_1146 or RSP_1149 or RSP_0398 or RSP_0763 or RSP_3439 or RSP_2557 or RSP_7386

12. L-glutamate:NAD+ oxidoreductase (deaminating), EC 1.4.1.2, 1.4.1.3, 1.4.1.4
   H2O + NAD(+) + L-glutamate <-> H(+) + NADH(2-) + NH4(+) + 2-oxoglutarate  (intracellular)
   Genes: RSP_0398 or RSP_0189 or RSP_0763 or RSP_1146 or RSP_1149 or RSP_3439

13. L-Glutamate:NADP+ oxidoreductase (deaminating), EC 1.4.1.13, 1.4.1.2, 1.4.1.3, 1.4.1.4
   H2O + NADP(+) + L-glutamate <-> H(+) + NH4(+) + 2-oxoglutarate + NADPH  (intracellular)
   Genes: RSP_0398 or RSP_0189 or RSP_0763 or RSP_1146 or RSP_1149 or RSP_3439 or MetaCyc_GJAS_1841_MONOMER or MetaCyc_GJAS_2826_MONOMER or MetaCyc_GJAS_2829_MONOMER

14. 4-aminobutanoate:2-oxoglutarate aminotransferase, EC 2.6.1.19
   4-oxobutanoate + L-glutamate <-> 4-aminobutanoate + 2-oxoglutarate  (intracellular)
   Genes: RSP_2176C or RSP_2176N or RSP_3261

15. 4-aminobutyrate transaminase (pyruvate dependent), EC 2.6.1.-, 2.6.1.96
   4-oxobutanoate + L-alanine zwitterion <-> 4-aminobutanoate + pyruvate  (intracellular)
   Genes: RSP_3261 or RSP_2176C or RSP_2176N

16. L-Alanine:glyoxylate aminotransferase, EC 2.6.1.44
   pyruvate + glycine <-> L-alanine zwitterion + glyoxylate  (intracellular)
   Genes: RSP_0245 or RSP_0723

17. L-Alanine:NAD+ oxidoreductase (deaminating), EC 1.4.1.1
   H2O + L-alanine zwitterion + NAD(+) <-> H(+) + NADH(2-) + NH4(+) + pyruvate  (intracellular)
   Genes: RSP_0723 or RSP_0245 or MetaCyc_GJAS_2390_MONOMER

18. Succinate-semialdehyde:NAD+ oxidoreductase, EC 1.2.1.16, 1.2.1.24
   2 H(+) + NADH(2-) + succinate(2-) <-> 4-oxobutanoate + H2O + NAD(+)  (intracellular)
   Genes: RSP_1012 or RSP_4032

19. (S)-1-pyrroline-5-carboxylate:NAD+ oxidoreductase, EC 1.5.1.-, 1.5.1.12
   2 H2O + (S)-1-pyrroline-5-carboxylate + NAD(+) <-> H(+) + NADH(2-) + L-glutamate  (intracellular)
   Genes: RSP_2166

20. L-Glutamate:ammonia ligase (ADP-forming), EC 6.3.1.2
   H(+) + L-glutamine zwitterion + ADP + phosphate <-> NH4(+) + ATP + L-glutamate  (intracellular)
   Genes: RSP_0147 or RSP_0375 or RSP_0377 or RSP_1568 or RSP_2319 or MetaCyc_GJAS_151_MONOMER or MetaCyc_GJAS_931_MONOMER or MetaCyc_GJAS_1798_MONOMER or MetaCyc_GJAS_2035_MONOMER or MetaCyc_GJAS_2037_MONOMER

21. (S)-1-pyrroline-5-carboxylate:NADP+ oxidoreductase, EC 1.5.1.12
   2 H2O + (S)-1-pyrroline-5-carboxylate + NADP(+) <-> H(+) + NADPH + L-glutamate  (intracellular)
   Genes: RSP_2166 or MetaCyc_GJAS_772_MONOMER

22. L-glutamine:D-fructose-6-phosphate isomerase (deaminating), EC 2.6.1.16
   L-glutamine zwitterion + beta-D-fructofuranose 6-phosphate(2-) <-> 2-ammonio-2-deoxy-D-glucopyranose 6-phosphate(1-) + L-glutamate  (intracellular)
   Genes: RSP_1447 or RSP_2502 or RSP_3226 or MetaCyc_GJAS_26_MONOMER or MetaCyc_GJAS_1123_MONOMER

23. L-Glutamine amidohydrolase, EC 1.4.1.13, 1.4.7.1, 3.5.1.2, 3.5.1.38, 4.3.3.6, 6.3.5.4, 6.3.5.5
   H2O + L-glutamine zwitterion <-> NH4(+) + L-glutamate  (intracellular)
   Genes: RSP_0147 or RSP_0375 or RSP_0377 or RSP_1568 or RSP_2319 or MetaCyc_GJAS_4260_MONOMER or MetaCyc_GJAS_469_MONOMER or MetaCyc_GJAS_1175_MONOMER or MetaCyc_GJAS_1841_MONOMER or MetaCyc_GJAS_2488_MONOMER or MetaCyc_GJAS_2826_MONOMER or MetaCyc_GJAS_2829_MONOMER

24. L-Alanine:2-oxoglutarate aminotransferase, EC 2.6.1.2
   pyruvate + L-glutamate <-> 2-oxoglutarate + L-alanine zwitterion  (intracellular)
   Genes: RSP_0245 or RSP_0723 or RSP_0763 or RSP_3439

25. L-alanine:oxaloacetate aminotransferase, EC 2.6.1.12
   pyruvate + L-aspartate(1-) <-> L-alanine zwitterion + oxaloacetate  (intracellular)
   Genes: RSP_0245 or RSP_0723

26. Succinate-semialdehyde:NADP+ oxidoreductase, EC 1.2.1.16, 1.2.1.79
   2 H(+) + succinate(2-) + NADPH <-> 4-oxobutanoate + H2O + NADP(+)  (intracellular)
   Genes: RSP_1012 or RSP_4032 or MetaCyc_GJAS_2690_MONOMER or MetaCyc_GJAS_3967_MONOMER

27. L-Citrulline:L-aspartate ligase (AMP-forming), EC 6.3.4.5
   H(+) + diphosphate(3-) + AMP + (N(omega)-L-arginino)succinate(1-) <-> L-citrulline zwitterion + ATP + L-aspartate(1-)  (intracellular)
   Genes: RSP_1212 or MetaCyc_GJAS_2893_MONOMER

28. N-Acetyl-L-aspartate amidohydrolase, EC 3.5.1.15
   H2O + N-acetyl-L-aspartate(2-) <-> acetate + L-aspartate(1-)  (intracellular)
   Genes: MetaCyc_GJAS_4107_MONOMER

29. 2-(Nomega-L-arginino)succinate arginine-lyase (fumarate-forming), EC 4.3.2.1
   L-argininium(1+) + fumarate(2-) <-> (N(omega)-L-arginino)succinate(1-)  (intracellular)
   Genes: RSP_0726 or RSP_3955 or MetaCyc_GJAS_2393_MONOMER or MetaCyc_GJAS_4044_MONOMER

Genes: RSP_2454, MetaCyc_GJAS_1073_MONOMER, RSP_2221, MetaCyc_GJAS_832_MONOMER, RSP_0366, MetaCyc_GJAS_2026_MONOMER, RSP_0818, RSP_1874, MetaCyc_GJAS_469_MONOMER, MetaCyc_GJAS_2488_MONOMER, RSP_1002, MetaCyc_GJAS_2680_MONOMER, RSP_2557, RSP_7386, RSP_3949, RSP_0189, RSP_1146, RSP_1149, MetaCyc_GJAS_4260_MONOMER, MetaCyc_GJAS_1175_MONOMER, MetaCyc_GJAS_4050_MONOMER, RSP_0763, RSP_3439, MetaCyc_GJAS_3567_MONOMER, MetaCyc_GJAS_2434_MONOMER, RSP_1212, MetaCyc_GJAS_2893_MONOMER, RSP_0726, RSP_3955, MetaCyc_GJAS_2393_MONOMER, MetaCyc_GJAS_4044_MONOMER, RSP_0245, RSP_0723, MetaCyc_GJAS_2390_MONOMER, RSP_1012, RSP_4032, MetaCyc_GJAS_2690_MONOMER, MetaCyc_GJAS_3967_MONOMER, RSP_0398, MetaCyc_GJAS_1841_MONOMER, MetaCyc_GJAS_2826_MONOMER, MetaCyc_GJAS_2829_MONOMER, RSP_2176C, RSP_2176N, RSP_3261, RSP_0147, RSP_0375, RSP_0377, RSP_1568, RSP_2319, MetaCyc_GJAS_151_MONOMER, MetaCyc_GJAS_931_MONOMER, MetaCyc_GJAS_1798_MONOMER, MetaCyc_GJAS_2035_MONOMER, MetaCyc_GJAS_2037_MONOMER, RSP_2166, MetaCyc_GJAS_772_MONOMER, RSP_1447, RSP_2502, RSP_3226, MetaCyc_GJAS_26_MONOMER, MetaCyc_GJAS_1123_MONOMER, MetaCyc_GJAS_4107_MONOMER

Subsystem: Alanine, aspartate and glutamate metabolism